One subsystem of BC (cumbof/muODE), a genome-scale metabolic model of an organism or community that the file does not name: 13 reactions and 2 genes.

reaction | equation | compartment | EC | gene rule | PMID
Adenosine aminohydrolase | H+ + H2O + Adenosine => NH3 + Inosine | cytosol | 3.5.4.4 | CP022412_2_1617 | -
inosine:phosphate alpha-D-ribosyltransferase | Phosphate + Inosine <=> Ribose 1-phosphate + HYXN | cytosol | 2.4.2.1 | CP022412_2_1617 or CP022412_2_3407 | -
Deoxyinosine:orthophosphate ribosyltransferase | Phosphate + Deoxyinosine <=> HYXN + deoxyribose-1-phosphate | cytosol | 2.4.2.1 | CP022412_2_1617 or CP022412_2_3407 | -
Deoxyguanosine:orthophosphate ribosyltransferase | Phosphate + Deoxyguanosine <=> Guanine + deoxyribose-1-phosphate | cytosol | 2.4.2.1 | CP022412_2_1617 or CP022412_2_3407 | -
guanosine:phosphate alpha-D-ribosyltransferase | Phosphate + Guanosine <=> Ribose 1-phosphate + Guanine | cytosol | 2.4.2.1 | CP022412_2_1617 or CP022412_2_3407 | -
Adenosine:phosphate alpha-D-ribosyltransferase | Phosphate + Adenosine <=> Adenine + Ribose 1-phosphate | cytosol | 2.4.2.1 | CP022412_2_1617 or CP022412_2_3407 | -
Deoxyadenosine:orthophosphate ribosyltransferase | Phosphate + Deoxyadenosine <=> Adenine + deoxyribose-1-phosphate | cytosol | 2.4.2.1 | CP022412_2_1617 or CP022412_2_3407 | -
deoxyuridine:orthophosphate 2-deoxy-D-ribosyltransferase | Phosphate + Deoxyuridine <=> Uracil + deoxyribose-1-phosphate | cytosol | 2.4.2.1 | CP022412_2_1617 or CP022412_2_3407 | -
purine-nucleoside:phosphate ribosyltransferase | Phosphate + Nebularine <=> Ribose 1-phosphate + Purine | cytosol | 2.4.2.1 | CP022412_2_1617 or CP022412_2_3407 | -
N-Ribosylnicotinamide:orthophosphate ribosyltransferase | Phosphate + N-Ribosylnicotinamide => H+ + Ribose 1-phosphate + Nicotinamide | cytosol | 2.4.2.1 | CP022412_2_1617 or CP022412_2_3407 | -
Nicotinate D-ribonucleoside:orthophosphate ribosyltransferase | Phosphate + Nicotinate D-ribonucleoside => H+ + Ribose 1-phosphate + Niacin | cytosol | 2.4.2.1 | CP022412_2_1617 or CP022412_2_3407 | -
Xanthosine:orthophosphate ribosyltransferase | Phosphate + Xanthosine => Ribose 1-phosphate + XAN | cytosol | 2.4.2.1 | CP022412_2_1617 or CP022412_2_3407 | -
Deoxyadenosine aminohydrolase | H+ + H2O + Deoxyadenosine => NH3 + Deoxyinosine | cytosol | 3.5.4.4 | CP022412_2_1617 | -

Subsystem: purine deoxyribonucleosides degradation I